Base excision repair - Paenibacillus polymyxa SQR-21
KEGG pathway ppq03410
Organism: Paenibacillus polymyxa SQR-21 (Prokaryotes > Bacteria > Bacilli > Paenibacillus)
Derived from the reference map by orthology, which does not show that the pathway is active here.
Class: Genetic Information Processing > Replication and repair

Base excision repair (BER) is the predominant DNA damage repair pathway for the processing of small base lesions, derived from oxidation and alkylation damages. BER is normally defined as DNA repair initiated by lesion-specific DNA glycosylases and completed by either of the two sub-pathways: short-patch BER where only one nucleotide is replaced and long-patch BER where 2-13 nucleotides are replaced. Each sub-pathway of BER relies on the formation of protein complexes that assemble at the site of the DNA lesion and facilitate repair in a coordinated fashion. This process of complex formation appears to provide an increase in specificity and efficiency to the BER pathway, thereby facilitating the maintenance of genome integrity by preventing the accumulation of highly toxic repair intermediates.

Genes:
  nth (PPSQR21_028250): endonuclease iii [K10773; EC 3.2.2.-, 4.2.99.18]
  ung (PPSQR21_031710): uracil-DNA glycosylase [K03648; EC 3.2.2.27]
  mutY (PPSQR21_007510): A/G-specific adenine glycosylase [K03575; EC 3.2.2.31]
  nei (PPSQR21_016850): formamidopyrimidine-DNA glycosylase (fapy-DNA glycosylase) [K10563; EC 3.2.2.23, 4.2.99.18]
  PPSQR21_027210: DNA-(apurinic or apyrimidinic site) lyase [K10563; EC 3.2.2.23, 4.2.99.18]
  alkA (PPSQR21_041920): base excision DNA repair protein [K01247; EC 3.2.2.21]
  mug (PPSQR21_010600): uracil-DNA glycosylase [K03649; EC 3.2.2.28]
  xthA (PPSQR21_039370): exodeoxyribonuclease iii xth [K01142; EC 3.1.11.2]
  nfo (PPSQR21_013380): apurinic endonuclease apn1 [K01151; EC 3.1.21.2]
  PPSQR21_027200: apurinic endonuclease apn1 [K01151; EC 3.1.21.2]
  polA (PPSQR21_016840): DNA polymerase i [K02335; EC 2.7.7.7]
  recJ (PPSQR21_038610): single-stranded-DNA-specific exonuclease recj [K07462; EC 3.1.-.-]
  lig (PPSQR21_045740): DNA ligase, nad-dependent [K01972; EC 6.5.1.2]
